# Biosynthesis of cofactors - Sulfitobacter pontiacus (part 1 of 2)
KEGG pathway spot01240
Organism: Sulfitobacter pontiacus (Prokaryotes > Bacteria > Alphaproteobacteria > Sulfitobacter)
Genes are placed on KEGG's reference pathway by orthology. The organism may not use every step.
Only part of this genome's gene assignments is listed here.
Class: Pathway map

[Cobalamin biosynthesis, aerobic, uroporphyrinogen III => precorrin 2 => cobyrinate a,c-diamide (module M00925, complete in this genome)]
Step 1: Uroporphyrinogen III => Precorrin 2. 2 S-Adenosyl-L-methionine + Uroporphyrinogen III <=> 2 S-Adenosyl-L-homocysteine + Precorrin 2 (R03194, EC 2.1.1.107). Catalysed by uroporphyrin-III C-methyltransferase / precorrin-2 dehydrogenase / sirohydrochlorin ferrochelatase: cobA (G6548_02820), cobA (G6548_08480); uroporphyrin-III C-methyltransferase: cobA (G6548_14695).
Step 2: Precorrin 2 => Precorrin 3A. S-Adenosyl-L-methionine + Precorrin 2 <=> S-Adenosyl-L-homocysteine + Precorrin 3A + H+ (R03948, EC 2.1.1.130). Catalysed by precorrin-2/cobalt-factor-2 C20-methyltransferase: G6548_14660.
Step 3: Precorrin 3A => Precorrin 3B. Precorrin 3A + Oxygen + NADH + H+ <=> Precorrin 3B + NAD+ + H2O (R05217, EC 1.14.13.83). Catalysed by precorrin-3B synthase: cobG (G6548_14650).
Step 4: Precorrin 3B => Precorrin 4. S-Adenosyl-L-methionine + Precorrin 3B <=> S-Adenosyl-L-homocysteine + Precorrin 4 (R05180, EC 2.1.1.131). Catalysed by precorrin-3B C17-methyltransferase / cobalt-factor III methyltransferase: cobJ (G6548_14665).
Step 5: Precorrin 4 => Precorrin 5. S-Adenosyl-L-methionine + Precorrin 4 <=> S-Adenosyl-L-homocysteine + Precorrin 5 (R05181, EC 2.1.1.133). Catalysed by precorrin-4/cobalt-precorrin-4 C11-methyltransferase: cobM (G6548_14685).
Step 6: Precorrin 5 => Precorrin 6X. Precorrin 6X + Acetate + S-Adenosyl-L-homocysteine <=> Precorrin 5 + S-Adenosyl-L-methionine + H2O (R05219, EC 2.1.1.152). Catalysed by precorrin-6A synthase: G6548_14705.
Step 7: Precorrin 6X => Precorrin 6Y. Precorrin 6Y + NADP+ <=> Precorrin 6X + NADPH + H+ (R05150, EC 1.3.1.54). Catalysed by precorrin-6A/cobalt-precorrin-6A reductase: G6548_10695, G6548_14670.
Step 8: Precorrin 6Y => Precorrin 8X. 2 S-Adenosyl-L-methionine + Precorrin 6Y <=> 2 S-Adenosyl-L-homocysteine + Precorrin 8X + CO2 (R05149, EC 2.1.1.132). Catalysed by precorrin-6B C5,15-methyltransferase / cobalt-precorrin-6B C5,C15-methyltransferase: cbiE (G6548_14675).
Step 9: Precorrin 8X <=> Hydrogenobyrinate (R05177, EC 5.4.99.61). Catalysed by precorrin-8X/cobalt-precorrin-8 methylmutase: G6548_14655.
Step 10: Hydrogenobyrinate => Hydrogenobyrinate a,c diamide. Hydrogenobyrinate + 2 L-Glutamine + 2 ATP + 2 H2O <=> Hydrogenobyrinate a,c diamide + 2 Orthophosphate + 2 L-Glutamate + 2 ADP (R05224, EC 6.3.5.9). Catalysed by cobyrinic acid a,c-diamide synthase: G6548_14690.
Step 11: Hydrogenobyrinate a,c diamide => Cob(II)yrinate a,c diamide. Hydrogenobyrinate a,c diamide + Cobalt ion + ATP + H2O <=> Cob(II)yrinate a,c diamide + Orthophosphate + ADP + H+ (R05227, EC 6.6.1.2). Catalysed by cobaltochelatase CobN: cobN (G6548_14645); cobaltochelatase CobS: cobS (G6548_11455); cobaltochelatase CobT: cobT (G6548_11460).

[Cobalamin biosynthesis, cobyrinate a,c-diamide => cobalamin (module M00122, complete in this genome)]
Step 1: Cob(II)yrinate a,c diamide => Adenosyl cobyrinate a,c diamide. 2 ATP + 2 Cob(II)yrinate a,c diamide + [Reduced NADPH---hemoprotein reductase] <=> 2 Triphosphate + 2 Adenosyl cobyrinate a,c diamide + [Oxidized NADPH---hemoprotein reductase] (R12184, EC 2.5.1.17). Catalysed by cob(I)alamin adenosyltransferase: G6548_14105; cob(I)alamin adenosyltransferase: cobO (G6548_06195).
Step 2: Adenosyl cobyrinate a,c diamide => Adenosyl cobyrinate hexaamide. Adenosyl cobyrinate a,c diamide + 4 L-Glutamine + 4 ATP + 4 H2O <=> Adenosyl cobyrinate hexaamide + 4 L-Glutamate + 4 Orthophosphate + 4 ADP (R05225, EC 6.3.5.10). Catalysed by adenosylcobyric acid synthase: G6548_14630.
Step 3: Adenosyl cobyrinate hexaamide => Adenosyl cobinamide. ATP + Adenosyl cobyrinate hexaamide + (R)-1-Aminopropan-2-ol <=> ADP + Orthophosphate + Adenosyl cobinamide (R07302, EC 6.3.1.10). Catalysed by adenosylcobinamide-phosphate synthase: cobD (G6548_06180).
Step 4: Adenosyl cobinamide => Adenosyl cobinamide phosphate. Adenosyl cobinamide + ATP <=> Adenosyl cobinamide phosphate + ADP (R05221, EC 2.7.1.156). Catalysed by adenosylcobinamide kinase / adenosylcobinamide-phosphate guanylyltransferase: cobU (G6548_06200). Alternatively: Adenosyl cobinamide + GTP <=> Adenosyl cobinamide phosphate + GDP (R06558, EC 2.7.1.156). Catalysed by adenosylcobinamide kinase / adenosylcobinamide-phosphate guanylyltransferase: cobU.
- Alternative to steps 3-4: Adenosyl cobyrinate hexaamide => Adenosyl cobinamide phosphate. Adenosyl cobyrinate hexaamide + D-1-Aminopropan-2-ol O-phosphate + ATP <=> Adenosyl cobinamide phosphate + ADP + Orthophosphate (R06529, EC 6.3.1.10). Catalysed by adenosylcobinamide-phosphate synthase: cobD.
Step 5: Adenosyl cobinamide phosphate => Adenosine-GDP-cobinamide. Adenosyl cobinamide phosphate + GTP <=> Adenosine-GDP-cobinamide + Diphosphate (R05222, EC 2.7.7.62). Catalysed by adenosylcobinamide kinase / adenosylcobinamide-phosphate guanylyltransferase: cobU.
Step 6: New starting compound: Dimethylbenzimidazole => N1-(5-Phospho-alpha-D-ribosyl)-5,6-dimethylbenzimidazole. Nicotinate D-ribonucleotide + Dimethylbenzimidazole <=> Nicotinate + N1-(5-Phospho-alpha-D-ribosyl)-5,6-dimethylbenzimidazole + H+ (R04148, EC 2.4.2.21). Catalysed by nicotinate-nucleotide--dimethylbenzimidazole phosphoribosyltransferase: cobT (G6548_06205).
Step 7: N1-(5-Phospho-alpha-D-ribosyl)-5,6-dimethylbenzimidazole => alpha-Ribazole. N1-(5-Phospho-alpha-D-ribosyl)-5,6-dimethylbenzimidazole + H2O <=> alpha-Ribazole + Orthophosphate (R04594, EC 3.1.3.73). Catalysed by alpha-ribazole phosphatase: G6548_03595.
Step 8: Adenosine-GDP-cobinamide + alpha-Ribazole => Cobamide coenzyme. Cobamide coenzyme + GMP <=> Adenosine-GDP-cobinamide + alpha-Ribazole (R05223, EC 2.7.8.26). Catalysed by adenosylcobinamide-GDP ribazoletransferase: G6548_06210.

[Pyrimidine ribonucleotide biosynthesis, UMP => UDP/UTP,CDP/CTP (module M00052, complete in this genome)]
Step 1: UMP <=> UDP. ATP + UMP <=> ADP + UDP (R00158, EC 2.7.4.22). Catalysed by uridylate kinase: G6548_09320.
Step 2: UDP <=> UTP. ATP + UDP <=> ADP + UTP (R00156, EC 2.7.4.6). Catalysed by nucleoside-diphosphate kinase: ndk (G6548_09760).
Step 3: UTP => CTP. ATP + UTP + Ammonia <=> ADP + Orthophosphate + CTP (R00571, EC 6.3.4.2). Catalysed by CTP synthase: G6548_06990. Alternatively: ATP + UTP + L-Glutamine + H2O <=> ADP + Orthophosphate + CTP + L-Glutamate (R00573, EC 6.3.4.2). Catalysed by CTP synthase: G6548_06990.
Step 4: CTP <=> CDP. ATP + CDP <=> ADP + CTP (R00570, EC 2.7.4.6). Catalysed by nucleoside-diphosphate kinase: ndk.

[Coenzyme A biosynthesis, pantothenate => CoA (module M00120, complete in this genome)]
Step 1: Pantothenate => D-4'-Phosphopantothenate. ATP + Pantothenate <=> ADP + D-4'-Phosphopantothenate (R03018, EC 2.7.1.33). Catalysed by type III pantothenate kinase: G6548_11090.
Step 2: D-4'-Phosphopantothenate => (R)-4'-Phosphopantothenoyl-L-cysteine. CTP + D-4'-Phosphopantothenate + L-Cysteine <=> CMP + Diphosphate + (R)-4'-Phosphopantothenoyl-L-cysteine (R04231, EC 6.3.2.5). Catalysed by phosphopantothenoylcysteine decarboxylase / phosphopantothenate---cysteine ligase: coaBC (G6548_03605).
Step 3: (R)-4'-Phosphopantothenoyl-L-cysteine => Pantetheine 4'-phosphate. (R)-4'-Phosphopantothenoyl-L-cysteine <=> Pantetheine 4'-phosphate + CO2 (R03269, EC 4.1.1.36). Catalysed by phosphopantothenoylcysteine decarboxylase / phosphopantothenate---cysteine ligase: coaBC.
Step 4: Pantetheine 4'-phosphate => Dephospho-CoA. ATP + Pantetheine 4'-phosphate <=> Diphosphate + Dephospho-CoA (R03035, EC 2.7.7.3). Catalysed by pantetheine-phosphate adenylyltransferase: coaD (G6548_08350).
Step 5: Dephospho-CoA => CoA. ATP + Dephospho-CoA <=> ADP + CoA (R00130, EC 2.7.1.24). Catalysed by dephospho-CoA kinase: G6548_02060.

[Molybdenum cofactor biosynthesis, GTP => molybdenum cofactor (module M00880, complete in this genome)]
Step 1: GTP => (8S)-3',8-Cyclo-7,8-dihydroguanosine 5'-triphosphate. GTP + S-Adenosyl-L-methionine + Reduced acceptor <=> (8S)-3',8-Cyclo-7,8-dihydroguanosine 5'-triphosphate + 5'-Deoxyadenosine + L-Methionine + Acceptor (R09394, EC 4.1.99.22). Catalysed by GTP 3',8-cyclase: moaA (G6548_11295).
Step 2: (8S)-3',8-Cyclo-7,8-dihydroguanosine 5'-triphosphate => Precursor Z. (8S)-3',8-Cyclo-7,8-dihydroguanosine 5'-triphosphate + H2O <=> Precursor Z + Diphosphate (R11372, EC 4.6.1.17). Catalysed by cyclic pyranopterin monophosphate synthase: moaC (G6548_10830).
Step 3: Precursor Z => Molybdopterin. Precursor Z + 2 Thiocarboxy-[sulfur-carrier protein] <=> Molybdopterin + 2 Sulfur-carrier protein (R09395, EC 2.8.1.12). Catalysed by molybdopterin synthase catalytic subunit: G6548_13580.
Step 4: Molybdopterin => Adenylated molybdopterin. ATP + Molybdopterin <=> Diphosphate + Adenylated molybdopterin (R09726, EC 2.7.7.75). Catalysed by molybdopterin adenylyltransferase: moaB (G6548_13500).
Step 5: Adenylated molybdopterin => Molybdoenzyme molybdenum cofactor. Adenylated molybdopterin + Molybdate <=> Molybdoenzyme molybdenum cofactor + AMP + H2O (R09735, EC 2.10.1.1). Catalysed by molybdopterin molybdotransferase: G6548_10835, G6548_13420.

[Adenine ribonucleotide biosynthesis, IMP => ADP,ATP (module M00049, complete in this genome)]
Step 1: IMP => N6-(1,2-Dicarboxyethyl)-AMP. GTP + IMP + L-Aspartate <=> GDP + Orthophosphate + N6-(1,2-Dicarboxyethyl)-AMP (R01135, EC 6.3.4.4). Catalysed by adenylosuccinate synthase: G6548_07005.
Step 2: N6-(1,2-Dicarboxyethyl)-AMP => AMP. N6-(1,2-Dicarboxyethyl)-AMP <=> Fumarate + AMP (R01083, EC 4.3.2.2). Catalysed by adenylosuccinate lyase: G6548_11940.
Step 3: AMP => ADP. ATP + AMP <=> 2 ADP (R00127, EC 2.7.4.3). Catalysed by adenylate kinase: G6548_13850.
Step 4: ADP => ATP. ATP + NDP <=> ADP + Nucleoside triphosphate (R00331, EC 2.7.4.6). Catalysed by nucleoside-diphosphate kinase: ndk.

[C1-unit interconversion, prokaryotes (module M00140, complete in this genome)]
Step 1: Tetrahydrofolate => 5,10-Methylenetetrahydrofolate. 5,10-Methylenetetrahydrofolate + Glycine + H2O <=> Tetrahydrofolate + L-Serine (R00945, EC 2.1.2.1). Catalysed by glycine hydroxymethyltransferase: G6548_13040.
Step 2: 5,10-Methylenetetrahydrofolate <=> 5,10-Methenyltetrahydrofolate. 5,10-Methylenetetrahydrofolate + NADP+ <=> 5,10-Methenyltetrahydrofolate + NADPH (R01220, EC 1.5.1.5). Catalysed by methylenetetrahydrofolate dehydrogenase (NADP+) / methenyltetrahydrofolate cyclohydrolase: folD (G6548_04545).
Step 3: 5,10-Methenyltetrahydrofolate <=> 10-Formyltetrahydrofolate. 5,10-Methenyltetrahydrofolate + H2O <=> 10-Formyltetrahydrofolate + H+ (R01655, EC 3.5.4.9). Catalysed by methylenetetrahydrofolate dehydrogenase (NADP+) / methenyltetrahydrofolate cyclohydrolase: folD.
Step 4: 10-Formyltetrahydrofolate => Tetrahydrofolate. Tetrahydrofolate + Formate + ATP <=> ADP + Orthophosphate + 10-Formyltetrahydrofolate (R00943, EC 6.3.4.3). Catalysed by formate--tetrahydrofolate ligase: G6548_04540.

[Lipoic acid biosynthesis, plants and bacteria, octanoyl-ACP => dihydrolipoyl-E2/H (module M00881, complete in this genome)]
Step 1: Octanoyl-[acp] => [Lipoyl-carrier protein E2]-N6-octanoyl-L-lysine. Octanoyl-[acp] + Lipoyl-carrier protein E2 <=> [Lipoyl-carrier protein E2]-N6-octanoyl-L-lysine + Acyl-carrier protein (R12427, EC 2.3.1.181). Catalysed by lipoyl(octanoyl) transferase: lipB (G6548_11960).
Step 2: [Lipoyl-carrier protein E2]-N6-octanoyl-L-lysine => Enzyme N6-(dihydrolipoyl)lysine. [Lipoyl-carrier protein E2]-N6-octanoyl-L-lysine + [Fe-S] cluster scaffold protein carrying a [4Fe-4S]2+ cluster + 2 S-Adenosyl-L-methionine + 2 Reduced [2Fe-2S] ferredoxin + 8 H+ <=> Enzyme N6-(dihydrolipoyl)lysine + [Fe-S] cluster scaffold protein + 2 Hydrogen sulfide + 4 Fe2+ + 2 L-Methionine + 2 5'-Deoxyadenosine + 2 Oxidized [2Fe-2S] ferredoxin (R12423, EC 2.8.1.8). Catalysed by lipoyl synthase: lipA (G6548_09515).
Step 3: From the substrate of step 1: Octanoyl-[acp] => [Glycine cleavage system H]-N6-octanoyl-L-lysine. Octanoyl-[acp] + Glycine cleavage system H <=> [Glycine cleavage system H]-N6-octanoyl-L-lysine + Acyl-carrier protein (R12428, EC 2.3.1.181). Catalysed by lipoyl(octanoyl) transferase: lipB.
Step 4: [Glycine cleavage system H]-N6-octanoyl-L-lysine => Dihydrolipoylprotein. [Glycine cleavage system H]-N6-octanoyl-L-lysine + [Fe-S] cluster scaffold protein carrying a [4Fe-4S]2+ cluster + 2 S-Adenosyl-L-methionine + 2 Reduced [2Fe-2S] ferredoxin + 8 H+ <=> Dihydrolipoylprotein + [Fe-S] cluster scaffold protein + 2 Hydrogen sulfide + 4 Fe2+ + 2 L-Methionine + 2 5'-Deoxyadenosine + 2 Oxidized [2Fe-2S] ferredoxin (R12424, EC 2.8.1.8). Catalysed by lipoyl synthase: lipA.

[Glutathione biosynthesis, glutamate => glutathione (module M00118, complete in this genome)]
Step 1: L-Glutamate => gamma-L-Glutamyl-L-cysteine. ATP + L-Glutamate + L-Cysteine <=> ADP + Orthophosphate + gamma-L-Glutamyl-L-cysteine (R00894, EC 6.3.2.2). Catalysed by glutamate---cysteine ligase: G6548_13550.
Step 2: gamma-L-Glutamyl-L-cysteine => Glutathione. ATP + gamma-L-Glutamyl-L-cysteine + Glycine <=> ADP + Orthophosphate + Glutathione (R00497, EC 6.3.2.3). Catalysed by glutathione synthase: gshB (G6548_03580).

[Cobalamin biosynthesis, anaerobic, uroporphyrinogen III => sirohydrochlorin => cobyrinate a,c-diamide (module M00924, partly present)]
Step 1: Uroporphyrinogen III => Precorrin 2. Reaction R03194 (cobA), as in step 1 of module M00925.
Step 2: Precorrin 2 => Sirohydrochlorin. Precorrin 2 + NAD+ <=> Sirohydrochlorin + NADH + H+ (R03947, EC 1.3.1.76). Catalysed by uroporphyrin-III C-methyltransferase / precorrin-2 dehydrogenase / sirohydrochlorin ferrochelatase: cobA.
Step 3: Sirohydrochlorin => Cobalt-sirohydrochlorin. Reaction R05807.
Step 4: Cobalt-sirohydrochlorin => Cobalt-factor III. Cobalt-sirohydrochlorin + S-Adenosyl-L-methionine <=> Cobalt-factor III + S-Adenosyl-L-homocysteine (R05808, EC 2.1.1.151). Catalysed by precorrin-2/cobalt-factor-2 C20-methyltransferase: G6548_14660.
Step 5: Cobalt-factor III => Cobalt-precorrin 4. S-Adenosyl-L-methionine + Cobalt-factor III + Reduced acceptor <=> S-Adenosyl-L-homocysteine + Cobalt-precorrin 4 + Acceptor (R11580, EC 2.1.1.272). Catalysed by precorrin-3B C17-methyltransferase / cobalt-factor III methyltransferase: cobJ.
Step 6: Cobalt-precorrin 4 => Cobalt-precorrin 5A. Cobalt-precorrin 4 + S-Adenosyl-L-methionine <=> Cobalt-precorrin 5A + S-Adenosyl-L-homocysteine (R05810, EC 2.1.1.271). Catalysed by precorrin-4/cobalt-precorrin-4 C11-methyltransferase: cobM.
Step 7: Cobalt-precorrin 5A => Cobalt-precorrin 5B. Cobalt-precorrin 5A + H2O <=> Cobalt-precorrin 5B + Acetaldehyde (R07772, EC 3.7.1.12). Catalysed by cobalt-precorrin 5A hydrolase: G6548_14680.
Step 8: Cobalt-precorrin 5B => Cobalt-precorrin 6. Reaction R07773.
Step 9: Cobalt-precorrin 6 => Cobalt-dihydro-precorrin 6. Cobalt-precorrin 6 + NADH + H+ <=> Cobalt-dihydro-precorrin 6 + NAD+ (R05812, EC 1.3.1.106). Catalysed by precorrin-6A/cobalt-precorrin-6A reductase: G6548_10695, G6548_14670.
Step 10: Cobalt-dihydro-precorrin 6 => Cobalt-precorrin 7. Cobalt-dihydro-precorrin 6 + S-Adenosyl-L-methionine <=> Cobalt-precorrin 7 + S-Adenosyl-L-homocysteine + CO2 (R07774, EC 2.1.1.196). Catalysed by precorrin-6B C5,15-methyltransferase / cobalt-precorrin-6B C5,C15-methyltransferase: cbiE.
Step 11: Cobalt-precorrin 7 => Cobalt-precorrin 8. Cobalt-precorrin 7 + S-Adenosyl-L-methionine <=> Cobalt-precorrin 8 + S-Adenosyl-L-homocysteine (R07775, EC 2.1.1.289). Catalysed by precorrin-6B C5,15-methyltransferase / cobalt-precorrin-6B C5,C15-methyltransferase: cbiE.
Step 12: Cobalt-precorrin 8 <=> Cobyrinate (R05814, EC 5.4.99.60). Catalysed by precorrin-8X/cobalt-precorrin-8 methylmutase: G6548_14655.
Step 13: Cobyrinate => Cob(II)yrinate a,c diamide. Cobyrinate + 2 L-Glutamine + 2 ATP + 2 H2O <=> Cob(II)yrinate a,c diamide + 2 L-Glutamate + 2 ADP + 2 Orthophosphate (R05815, EC 6.3.5.11). Catalysed by cobyrinic acid a,c-diamide synthase: G6548_14690.

[Riboflavin biosynthesis, plants and bacteria, GTP => riboflavin/FMN/FAD (module M00125, partly present)]
Step 1: GTP => 2,5-Diamino-6-(5-phospho-D-ribosylamino)pyrimidin-4(3H)-one. GTP + 4 H2O <=> Formate + 2,5-Diamino-6-(5-phospho-D-ribosylamino)pyrimidin-4(3H)-one + 2 Orthophosphate (R00425, EC 3.5.4.25). Catalysed by GTP cyclohydrolase II: ribA (G6548_00880); 3,4-dihydroxy 2-butanone 4-phosphate synthase / GTP cyclohydrolase II: ribB (G6548_12195).
Step 2: 2,5-Diamino-6-(5-phospho-D-ribosylamino)pyrimidin-4(3H)-one => 5-Amino-6-(5'-phosphoribosylamino)uracil. 2,5-Diamino-6-(5-phospho-D-ribosylamino)pyrimidin-4(3H)-one + H2O <=> 5-Amino-6-(5'-phosphoribosylamino)uracil + Ammonia (R03459, EC 3.5.4.26). Catalysed by diaminohydroxyphosphoribosylaminopyrimidine deaminase / 5-amino-6-(5-phosphoribosylamino)uracil reductase: ribD (G6548_12225).
Step 3: 5-Amino-6-(5'-phosphoribosylamino)uracil => 5-Amino-6-(5'-phospho-D-ribitylamino)uracil. 5-Amino-6-(5'-phospho-D-ribitylamino)uracil + NADP+ <=> 5-Amino-6-(5'-phosphoribosylamino)uracil + NADPH + H+ (R03458, EC 1.1.1.193). Catalysed by diaminohydroxyphosphoribosylaminopyrimidine deaminase / 5-amino-6-(5-phosphoribosylamino)uracil reductase: ribD.
Step 4: 5-Amino-6-(5'-phospho-D-ribitylamino)uracil => 5-Amino-6-(1-D-ribitylamino)uracil. Reaction R07280.
Step 5: New starting compound: D-Ribulose 5-phosphate => L-3,4-Dihydroxybutan-2-one 4-phosphate. D-Ribulose 5-phosphate <=> L-3,4-Dihydroxybutan-2-one 4-phosphate + Formate (R07281, EC 4.1.99.12). Catalysed by 3,4-dihydroxy 2-butanone 4-phosphate synthase / GTP cyclohydrolase II: ribB.
Step 6: 5-Amino-6-(1-D-ribitylamino)uracil + L-3,4-Dihydroxybutan-2-one 4-phosphate => 6,7-Dimethyl-8-(D-ribityl)lumazine. 5-Amino-6-(1-D-ribitylamino)uracil + L-3,4-Dihydroxybutan-2-one 4-phosphate <=> 6,7-Dimethyl-8-(D-ribityl)lumazine + 2 H2O + Orthophosphate (R04457, EC 2.5.1.78). Catalysed by 6,7-dimethyl-8-ribityllumazine synthase: G6548_02665, G6548_12190.
Step 7: 6,7-Dimethyl-8-(D-ribityl)lumazine => Riboflavin. 2 6,7-Dimethyl-8-(D-ribityl)lumazine <=> Riboflavin + 5-Amino-6-(1-D-ribitylamino)uracil (R00066, EC 2.5.1.9). Catalysed by riboflavin synthase: G6548_12205.
Step 8: Riboflavin => FMN. ATP + Riboflavin <=> ADP + FMN (R00549, EC 2.7.1.26). Catalysed by riboflavin kinase / FMN adenylyltransferase: G6548_13220.
Step 9: FMN => FAD. ATP + FMN <=> Diphosphate + FAD (R00161, EC 2.7.7.2). Catalysed by riboflavin kinase / FMN adenylyltransferase: G6548_13220.

[Pimeloyl-ACP biosynthesis, BioC-BioH pathway, malonyl-ACP => pimeloyl-ACP (module M00572, partly present)]
Step 1: Malonyl-[acyl-carrier protein] => Malonyl-[acp] methyl ester. Reaction R09543.
Step 2: Malonyl-[acp] methyl ester => 3-Ketoglutaryl-[acp] methyl ester. Malonyl-[acp] methyl ester + Malonyl-[acyl-carrier protein] <=> 3-Ketoglutaryl-[acp] methyl ester + CO2 + Acyl-carrier protein (R10115, EC 2.3.1.179, 2.3.1.41). Catalysed by 3-oxoacyl-[acyl-carrier-protein] synthase I: fabB (G6548_12805); 3-oxoacyl-[acyl-carrier-protein] synthase II: fabF (G6548_08130).
Step 3: 3-Ketoglutaryl-[acp] methyl ester => 3-Hydroxyglutaryl-[acp] methyl ester. 3-Ketoglutaryl-[acp] methyl ester + NADPH + H+ <=> 3-Hydroxyglutaryl-[acp] methyl ester + NADP+ (R10116, EC 1.1.1.100). Catalysed by 3-oxoacyl-[acyl-carrier protein] reductase: fabG (G6548_08115), G6548_11055, G6548_15375, G6548_16230.
Step 4: 3-Hydroxyglutaryl-[acp] methyl ester => Enoylglutaryl-[acp] methyl ester. 3-Hydroxyglutaryl-[acp] methyl ester <=> Enoylglutaryl-[acp] methyl ester + H2O (R10117, EC 4.2.1.59). Catalysed by 3-hydroxyacyl-[acyl-carrier-protein] dehydratase: fabZ (G6548_09360).
Step 5: Enoylglutaryl-[acp] methyl ester => Glutaryl-[acp] methyl ester. Enoylglutaryl-[acp] methyl ester + NADPH + H+ <=> Glutaryl-[acp] methyl ester + NADP+ (R10118, EC 1.3.1.10). Catalysed by enoyl-[acyl-carrier protein] reductase I: fabI (G6548_10775), G6548_12810.
